Amino acids and related molecules in an organism or community that the file does not name
Subsystem of SRR9220393.asm1 (Gibbons-Lab/2021_microbiome_course_data), a genome-scale metabolic model of an organism or community that the file does not name. It holds 21 reactions and 20 genes.
The model file names no subsystems; reactions are grouped by the subsystem or pathway that their identifiers have in BiGG, VMH, KEGG or MetaCyc, so a group may be only a fragment of its pathway.

- Acetyl-CoA + H2O + 2,3,4,5-Tetrahydrodipicolinate ⇌ N Acetyl L 2 amino 6 oxopimelate + CoA in the cytosol. Tetrahydrodipicolinate acetyltransferase (EC 2.3.1.-, 2.3.1.89), encoded by k141_219_3.
- N Acetyl L 2 amino 6 oxopimelate + L-Glutamate → N6 Acetyl LL 2 6 diaminopimelate + 2-Oxoglutarate in the cytosol. Acetyl L L diaminopimelate aminotransferase, encoded by k141_176_27.
- N6 Acetyl LL 2 6 diaminopimelate + H2O ⇌ LL-2,6-Diaminoheptanedioate + Acetate in the cytosol. N6 acetyl LL 2 6 diaminoheptanedioate amidohydrolase, encoded by k141_249_81.
- L-Glutamate + 3-(Imidazol-4-yl)-2-oxopropyl phosphate ⇌ 2-Oxoglutarate + L-Histidinol phosphate in the cytosol. Histidinol phosphate transaminase (EC 2.6.1.9), encoded by k141_174_70.
- 2-Oxoglutarate + L Ornithine → L-Glutamate 5-semialdehyde + L-Glutamate in the cytosol. Ornithine transaminase (EC 2.6.1.13), encoded by k141_50_6.
- Reduced glutathione + H2O ⇌ Cys Gly + L-Glutamate in the extracellular space. Gamma glutamyltransferase (EC 3.4.19.13), encoded by k141_130_105.
- 3-Hydroxy-2-methylpropanoate + NAD+ → 2-Methyl-3-oxopropanoate + H+ + NADH in the cytosol. 3 hydroxyisobutyrate dehydrogenase, encoded by k141_200_25 or k141_243_5.
- L-Glutamine + 5-[(5-phospho-1-deoxyribulos-1-ylamino)methylideneamino]-1-(5-phosphoribosyl)imidazole-4-carboxamide → 5-Amino-1-(5-Phospho-D-ribosyl)imidazole-4-carboxamide + D-erythro-1-(Imidazol-4-yl)glycerol 3-phosphate + L-Glutamate + H+ in the cytosol. Imidazole glycerol 3 phosphate synthase (EC 2.4.2.-, 4.1.3.-), encoded by k141_174_66 or (k141_174_66 and k141_174_68).
- D-erythro-1-(Imidazol-4-yl)glycerol 3-phosphate → H2O + 3-(Imidazol-4-yl)-2-oxopropyl phosphate in the cytosol. Imidazoleglycerol phosphate dehydratase (EC 4.2.1.19), encoded by k141_174_69.
- 4-Imidazolone-5-propanoate + H2O → N-Formimidoyl-L-glutamate in the cytosol. Imidazolonepropionase (EC 3.5.2.7), encoded by k141_243_3.
- CoA + S Methylmalonate semialdehyde + NAD+ → CO2 + NADH + Propanoyl-CoA in the cytosol. Methylmalonate semialdehyde dehydrogenase  acylating, encoded by k141_239_43.
- Carbamoyl phosphate + L Ornithine ⇌ L-Citrulline + H+ + Phosphate in the cytosol. Ornithine carbamoyltransferase (EC 2.1.3.3), encoded by k141_13_15 or k141_179_6.
- H2O + 1-(5-Phosphoribosyl)-AMP → 1-(5-Phosphoribosyl)-5-[(5-phosphoribosylamino)methylideneamino]imidazole-4-carboxamide in the cytosol. Phosphoribosyl AMP cyclohydrolase (EC 3.5.4.19), encoded by k141_174_65.
- L-Cysteate + H+ → CO2 + Taurine in the cytosol. Sulfinoalanine decarboxylase (EC 4.1.1.15, 4.1.1.29), no gene assigned.
- Methanethiol + O-Succinyl-L-homoserine → H+ + L-Methionine + Succinate in the cytosol. O succinylhomoserine lyase  methanethiol (EC 4.2.99.9), encoded by k141_4_43.
- Hydrogen peroxide + L-Methionine → H2O + L methionine R oxide in the cytosol. L methionine R oxide  H2O2, encoded by k141_102_86.
- L methionine R oxide + Reduced thioredoxin → H2O + L-Methionine + Oxidized thioredoxin in the cytosol. L methionine R oxide reductase  trdrd, encoded by k141_102_86.
- Hydrogen peroxide + L-Methionine → H2O + L Methionine S oxide in the cytosol. L methionine S oxide reductase  H2O2, encoded by k141_179_31.
- L Methionine S oxide + Reduced thioredoxin → H2O + L-Methionine + Oxidized thioredoxin in the cytosol. L methionine S oxide reductase  trdrd (EC 1.8.4.13, 1.8.4.14), encoded by k141_179_31.
- L-Cysteine + H2O → Hydrogen sulfide + Ammonium + Pyruvate in the cytosol. Tryptophanase  L cysteine (EC 4.4.1.1, 4.4.1.28, 4.4.1.8), encoded by k141_4_43.
- 2-keto-4-methylthiobutyrate + L-Aspartate → L-Methionine + Oxaloacetate in the cytosol. 2 keto 4 methylthiobutyrate transamination, encoded by k141_122_4.